One subsystem of EMBL GEMs Rhodopseudomonas palustris CGA009, a genome-scale metabolic model of Rhodopseudomonas palustris CGA009: 3 reactions and 2 genes.
The model file names no subsystems; reactions are grouped by the subsystem or pathway that their identifiers have in BiGG, VMH, KEGG or MetaCyc, so a group may be only a fragment of its pathway.

- Farnesyl diphosphate + 7 Isopentenyl diphosphate → 7 Diphosphate + All trans Decaprenyl diphosphate in the cytosol. Decaprenyl synthase (EC 2.5.1.91), encoded by I8G32_RS15015.
- Isopentenyl diphosphate + All trans Decaprenyl diphosphate → Diphosphate + Undecaprenyl diphosphate in the cytosol. Undecaprenyl-diphosphate synthase, encoded by I8G32_RS15015.
- 2-C-methyl-D-erythritol 2,4-cyclodiphosphate + H+ → 1-hydroxy-2-methyl-2-(E)-butenyl 4-diphosphate + H2O in the cytosol. 2C-methyl-D-erythritol 2,4 cyclodiphosphate dehydratase, encoded by ispG.

Genes: I8G32_RS15015, ispG

Subsystem: Polyprenyl Metabolism